Lactobacillus kefiri DSM 20587 = JCM 5818 (Tjmoutinho/Lactobacillus): Glycine, serine and threonine metabolism
Organism: Lentilactobacillus kefiri DSM 20587 = JCM 5818
18 reactions and 26 genes.
The model file names no subsystems; reactions are grouped by the subsystem or pathway that their identifiers have in BiGG, VMH, KEGG or MetaCyc, so a group may be only a fragment of its pathway.

1. ATP:L-aspartate 4-phosphotransferase, EC 2.7.2.4
   ATP + L-Aspartate <=> ADP + 4-Phospho-L-aspartate  (cytosol)
   Genes: (1423764_._5_._peg_._139 or 1423764_._5_._peg_._1759) or 1423764_._5_._peg_._1559

2. L-Aspartate-4-semialdehyde:NADP+ oxidoreductase (phosphorylating), EC 1.2.1.11
   NADPH + H+ + 4-Phospho-L-aspartate => NADP + Phosphate + L-Aspartate4-semialdehyde  (cytosol)
   Genes: 1423764_._5_._peg_._1751 or 1423764_._5_._peg_._1751

3. L-Homoserine:NAD+ oxidoreductase, EC 1.1.1.3
   NAD + L-Homoserine <=> NADH + H+ + L-Aspartate4-semialdehyde  (cytosol)
   Genes: 1423764_._5_._peg_._140 or 1423764_._5_._peg_._140

4. L-Homoserine:NADP+ oxidoreductase, EC 1.1.1.3
   NADP + L-Homoserine <=> NADPH + H+ + L-Aspartate4-semialdehyde  (cytosol)
   Genes: 1423764_._5_._peg_._140 or 1423764_._5_._peg_._140

5. ATP:(R)-glycerate 3-phosphotransferase, EC 2.7.1.31
   ATP + Glycerate <=> ADP + H+ + 3-Phosphoglycerate  (cytosol)
   Genes: 1423764_._5_._peg_._749

6. 3-Phospho-D-glycerate:NAD+ 2-oxidoreductase, EC 1.1.1.95
   NAD + 3-Phosphoglycerate <=> NADH + H+ + 3-Phosphonooxypyruvate  (cytosol)
   Genes: 1423764_._5_._peg_._1094 or 1423764_._5_._peg_._110 or 1423764_._5_._peg_._1514 or 1423764_._5_._peg_._1860 or 1423764_._5_._peg_._2001 or 1423764_._5_._peg_._303

7. 3-Phosphoserine:2-oxoglutarate aminotransferase, EC 2.6.1.52
   2-Oxoglutarate + phosphoserine <=> L-Glutamate + 3-Phosphonooxypyruvate  (cytosol)
   Genes: 1423764_._5_._peg_._304

8. D-Glycerate:NADP+ 2-oxidoreductase, EC 1.1.1.79, 1.1.1.81
   NADP + Glycerate <=> NADPH + H+ + Hydroxypyruvate  (cytosol)
   Genes: 1423764_._5_._peg_._238 or 1423764_._5_._peg_._238

9. D-Glycerate:NAD+ 2-oxidoreductase, EC 1.1.1.26, 1.1.1.29, 1.1.1.81
   NAD + Glycerate <=> NADH + H+ + Hydroxypyruvate  (cytosol)
   Genes: 1423764_._5_._peg_._238 or 1423764_._5_._peg_._238 or 1423764_._5_._peg_._238

10. ATP:L-homoserine O-phosphotransferase, EC 2.7.1.39
   ATP + L-Homoserine <=> ADP + H+ + O-Phospho-L-homoserine  (cytosol)
   Genes: 1423764_._5_._peg_._142

11. O-phospho-L-homoserine phosphate-lyase (adding water;L-threonine-forming), EC 4.2.3.1, 4.2.99.2
   H2O + O-Phospho-L-homoserine => Phosphate + L-Threonine  (cytosol)
   Genes: 1423764_._5_._peg_._141

12. rxn12191, EC 1.1.1.-, 1.1.1.1
   NADP + Choline <=> NADPH + H+ + Betaine aldehyde  (cytosol)
   Genes: 1423764_._5_._peg_._1513 or 1423764_._5_._peg_._1588 or 1423764_._5_._peg_._363 or 1423764_._5_._peg_._611 or 1423764_._5_._peg_._664

13. choline dehydrogenase, EC 1.1.1.1
   NAD + Choline <=> NADH + H+ + Betaine aldehyde  (cytosol)
   Genes: 1423764_._5_._peg_._1513 or 1423764_._5_._peg_._1588 or 1423764_._5_._peg_._363 or 1423764_._5_._peg_._611 or 1423764_._5_._peg_._664

14. D-serine ammonia-lyase, EC 4.3.1.18
   D-Serine => NH3 + Pyruvate  (cytosol)
   Genes: 1423764_._5_._peg_._97

15. S-Adenosyl-L-methionine:glycine N-methyltransferase, EC 2.1.1.156, 2.1.1.162, 2.1.1.20
   S-Adenosyl-homocysteine + H+ + Sarcosine => S-Adenosyl-L-methionine + Glycine  (cytosol)

16. 5,10-Methylenetetrahydrofolate:glycine hydroxymethyltransferase, EC 2.1.2.1
   H2O + Glycine + 5-10-Methylenetetrahydrofolate <=> L-Serine + Tetrahydrofolate  (cytosol)
   Genes: 1423764_._5_._peg_._831

17. L-serine hydro-lyase [adding 1-C-(indol-3-yl)glycerol 3-phosphate; L-tryptophan and glyceraldehyde-3-phosphate-forming], EC 4.2.1.20
   L-Serine + Indoleglycerol phosphate => H2O + L-Tryptophan + Glyceraldehyde3-phosphate  (cytosol)
   Genes: 1423764_._5_._peg_._887 and 1423764_._5_._peg_._888

18. S-aminomethyldihydrolipoylprotein:(6S)-tetrahydrofolate aminomethyltransferase (ammonia-forming), EC 2.1.2.10
   Tetrahydrofolate + S-Aminomethyldihydrolipoylprotein => NH3 + 5-10-Methylenetetrahydrofolate + Dihydrolipolprotein  (cytosol)
   Genes: 1423764_._5_._peg_._1165

Genes: 1423764_._5_._peg_._139, 1423764_._5_._peg_._1759, 1423764_._5_._peg_._1559, 1423764_._5_._peg_._749, 1423764_._5_._peg_._831, 1423764_._5_._peg_._140, 1423764_._5_._peg_._1751, 1423764_._5_._peg_._238, 1423764_._5_._peg_._142, 1423764_._5_._peg_._1513, 1423764_._5_._peg_._1588, 1423764_._5_._peg_._363, 1423764_._5_._peg_._611, 1423764_._5_._peg_._664, 1423764_._5_._peg_._141, 1423764_._5_._peg_._1094, 1423764_._5_._peg_._110, 1423764_._5_._peg_._1514, 1423764_._5_._peg_._1860, 1423764_._5_._peg_._2001, 1423764_._5_._peg_._303, 1423764_._5_._peg_._1165, 1423764_._5_._peg_._97, 1423764_._5_._peg_._887, 1423764_._5_._peg_._888, 1423764_._5_._peg_._304